Alanine, aspartate and glutamate metabolism - Geobacter sulfurreducens KN400
KEGG pathway gsk00250
Organism: Geobacter sulfurreducens KN400 (Prokaryotes > Bacteria > Thermodesulfobacteriota > Geobacter)
Projected from a reference pathway through KEGG orthologs, so not all of it need apply to this organism.
Class: Metabolism > Amino acid metabolism

[Reactions]
* L-Glutamate => 4-Aminobutanoate. L-Glutamate <=> 4-Aminobutanoate + CO2 (R00261, EC 4.1.1.15). Catalysed by glutamate decarboxylase: KN400_1732.
* L-Glutamate <=> Ammonia + 2-Oxoglutarate. L-Glutamate + NAD+ + H2O <=> 2-Oxoglutarate + Ammonia + NADH + H+ (R00243, EC 1.4.1.2). Catalysed by glutamate dehydrogenase: KN400_1586.
* L-Glutamate <=> Ammonia + 2-Oxoglutarate. L-Glutamate + NADP+ + H2O <=> 2-Oxoglutarate + Ammonia + NADPH + H+ (R00248, EC 1.4.1.13, 1.4.1.4). Catalysed by glutamate dehydrogenase (NADP+): gdhA (KN400_1278); glutamate synthase (NADPH) large chain: gltS (KN400_3395); glutamate synthase (NADPH) small chain: nfnA (KN400_2996).
* L-Glutamine + 2-Oxoglutarate => L-Glutamate. 2 L-Glutamate + NADP+ <=> L-Glutamine + 2-Oxoglutarate + NADPH + H+ (R00114, EC 1.4.1.13). Catalysed by glutamate synthase (NADPH) large chain: gltS; glutamate synthase (NADPH) small chain: nfnA.
* L-Glutamate => L-Glutamine. ATP + L-Glutamate + Ammonia <=> ADP + Orthophosphate + L-Glutamine (R00253, EC 6.3.1.2). Catalysed by glutamine synthetase: glnA (KN400_1857).
* L-Glutamine => Ammonia + L-Glutamate. L-Glutamine + H2O <=> L-Glutamate + Ammonia (R00256, EC 3.5.1.2, 6.3.5.5). Catalysed by carbamoyl-phosphate synthase large subunit: carB (KN400_1250), KN400_3516; carbamoyl-phosphate synthase small subunit: carA (KN400_1247); phosphoribosylformylglycinamidine synthase subunit PurQ / glutaminase: purQ (KN400_1658).
* L-Glutamine => Carbamoyl phosphate. 2 ATP + L-Glutamine + HCO3- + H2O <=> 2 ADP + Orthophosphate + L-Glutamate + Carbamoyl phosphate (R00575, EC 6.3.5.5). Catalysed by carbamoyl-phosphate synthase large subunit: carB, KN400_3516; carbamoyl-phosphate synthase small subunit: carA.
* L-Glutamine => D-Glucosamine 6-phosphate. L-Glutamine + D-Fructose 6-phosphate <=> L-Glutamate + D-Glucosamine 6-phosphate (R00768, EC 2.6.1.16). Catalysed by glutamine---fructose-6-phosphate transaminase (isomerizing): glmS (KN400_0242).
* L-Glutamine => 5-Phosphoribosylamine. 5-Phosphoribosylamine + Diphosphate + L-Glutamate <=> L-Glutamine + 5-Phospho-alpha-D-ribose 1-diphosphate + H2O (R01072, EC 2.4.2.14). Catalysed by amidophosphoribosyltransferase: purF (KN400_1659).
* (S)-1-Pyrroline-5-carboxylate <=> L-Glutamate. (S)-1-Pyrroline-5-carboxylate + NAD+ + 2 H2O <=> L-Glutamate + NADH + H+ (R00707, EC 1.2.1.88). Catalysed by RHH-type transcriptional regulator, proline utilization regulon repressor / proline dehydrogenase / delta 1-pyrroline-5-carboxylate dehydrogenase: putA (KN400_3340).
* (S)-1-Pyrroline-5-carboxylate <=> L-Glutamate. (S)-1-Pyrroline-5-carboxylate + NADP+ + 2 H2O <=> L-Glutamate + NADPH + H+ (R00708, EC 1.2.1.88). Catalysed by RHH-type transcriptional regulator, proline utilization regulon repressor / proline dehydrogenase / delta 1-pyrroline-5-carboxylate dehydrogenase: putA.
* L-Alanine <=> Pyruvate. L-Alanine + 2-Oxoglutarate <=> Pyruvate + L-Glutamate (R00258, EC 2.6.1.2). Catalysed by alanine-synthesizing transaminase: KN400_0092.
* Pyruvate => L-Alanine. L-Alanine + NAD+ + H2O <=> Pyruvate + Ammonia + NADH + H+ (R00396, EC 1.4.1.1). Catalysed by alanine dehydrogenase: ald (KN400_2240).
* L-Aspartate <=> Oxaloacetate. L-Aspartate + 2-Oxoglutarate <=> Oxaloacetate + L-Glutamate (R00355, EC 2.6.1.1). Catalysed by aspartate aminotransferase: KN400_1216; aspartate aminotransferase: KN400_1039.
* L-Aspartate => Oxaloacetate. L-Aspartate + H2O + Oxygen <=> Oxaloacetate + Ammonia + Hydrogen peroxide (R00357, EC 1.4.3.16). Catalysed by L-aspartate oxidase: nadB (KN400_1849).
* L-Aspartate => Fumarate. L-Aspartate <=> Fumarate + Ammonia (R00490, EC 4.3.1.1). Catalysed by aspartate ammonia-lyase: aspA (KN400_0466).
* L-Aspartate <=> L-Asparagine. ATP + L-Aspartate + L-Glutamine + H2O <=> AMP + Diphosphate + L-Asparagine + L-Glutamate (R00578, EC 6.3.5.4). Catalysed by asparagine synthase (glutamine-hydrolysing): asnB (KN400_1979).
* L-Aspartate => N6-(1,2-Dicarboxyethyl)-AMP. GTP + IMP + L-Aspartate <=> GDP + Orthophosphate + N6-(1,2-Dicarboxyethyl)-AMP (R01135, EC 6.3.4.4). Catalysed by adenylosuccinate synthase: purA (KN400_3250).
* N6-(1,2-Dicarboxyethyl)-AMP => Fumarate. N6-(1,2-Dicarboxyethyl)-AMP <=> Fumarate + AMP (R01083, EC 4.3.2.2). Catalysed by adenylosuccinate lyase: purB (KN400_1655).
* L-Aspartate => N-Carbamoyl-L-aspartate. Carbamoyl phosphate + L-Aspartate <=> Orthophosphate + N-Carbamoyl-L-aspartate (R01397, EC 2.1.3.2). Catalysed by aspartate carbamoyltransferase catalytic subunit: pyrB (KN400_1245).
* L-Aspartate => N-(L-Arginino)succinate. ATP + L-Citrulline + L-Aspartate <=> AMP + Diphosphate + N-(L-Arginino)succinate (R01954, EC 6.3.4.5). Catalysed by argininosuccinate synthase: argG (KN400_0129).
* N-(L-Arginino)succinate => Fumarate. N-(L-Arginino)succinate <=> Fumarate + L-Arginine (R01086, EC 4.3.2.1). Catalysed by argininosuccinate lyase: argH (KN400_0132).
